Citrate cycle (TCA cycle) in Prosthecochloris aestuarii DSM 271
Subsystem of KBase model GCF_000020625.1, a genome-scale metabolic model of Prosthecochloris aestuarii DSM 271. It holds 9 reactions and 9 genes.
The model file names no subsystems; reactions are grouped by the subsystem or pathway that their identifiers have in BiGG, VMH, KEGG or MetaCyc, so a group may be only a fragment of its pathway.

- NAD + L-Malate <-> NADH + Oxaloacetate + H+ in the cytosol. (S)-malate:NAD+ oxidoreductase (EC 1.1.1.299, 1.1.1.37), encoded by PAES_RS08010.
- ATP + CoA + Citrate <-> ADP + Phosphate + Acetyl-CoA + Oxaloacetate in the cytosol. acetyl-CoA:oxaloacetate C-acetyltransferase [(pro-S)-carboxymethyl-forming, ADP-phosphorylating] (EC 2.3.3.8), encoded by PAES_RS05480.
- H2O + Acetyl-CoA + Oxaloacetate -> CoA + H+ + Citrate in the cytosol. acetyl-CoA:oxaloacetate C-acetyltransferase (thioester-hydrolysing) (EC 2.3.3.1, 2.3.3.16, 2.3.3.3), encoded by PAES_RS09330.
- Citrate <-> H2O + cis-Aconitate in the cytosol. citrate hydro-lyase (cis-aconitate-forming) (EC 4.2.1.3, 4.2.1.4), encoded by PAES_RS03460 or PAES_RS11015.
- Isocitrate <-> H2O + cis-Aconitate in the cytosol. isocitrate hydro-lyase (cis-aconitate-forming) (EC 4.2.1.3), encoded by PAES_RS03460 or PAES_RS11015.
- ATP + CoA + Succinate <-> ADP + Phosphate + Succinyl-CoA in the cytosol. Succinate:CoA ligase (ADP-forming) (EC 6.2.1.5), encoded by PAES_RS03025 and PAES_RS02035.
- L-Malate <-> H2O + Fumarate in the cytosol. (S)-malate hydro-lyase (fumarate-forming) (EC 4.2.1.2), encoded by PAES_RS04555.
- NADP + Isocitrate <-> NADPH + H+ + Oxalosuccinate in the cytosol. Isocitrate:NADP+ oxidoreductase (decarboxylating) (EC 1.1.1.42), encoded by PAES_RS08380.
- H+ + Oxalosuccinate -> CO2 + 2-Oxoglutarate in the cytosol. oxalosuccinate carboxy-lyase (2-oxoglutarate-forming) (EC 1.1.1.42, 4.1.1.-), encoded by PAES_RS08380.